Steroid biosynthesis in Yarrowia lipolytica
Subsystem of v4.1.2 (Halion1/dFBA-Y.lipo), a genome-scale metabolic model of Yarrowia lipolytica. It holds 25 reactions and 19 genes.

1. acyl-CoA:sterol acyltransferase (oleoyl-CoA:ergosterol), ER membrane, EC 2.3.1.26
   oleoyl-CoA + ergosterol <=> CoA + ergosteryl oleate  (endoplasmic reticulum membrane)
   Genes: YALI0F06578g
   Evidence: PMID 10672016
   Note: Reaction included due to orthology and bidirectional BLAST with S. cerevisiae gene, added by getModelFromHomology

2. acyl-CoA:sterol acyltransferase (palmitoleoyl-CoA:ergosterol), ER membrane, EC 2.3.1.26
   palmitoleoyl-CoA + ergosterol <=> CoA + ergosteryl palmitoleate  (endoplasmic reticulum membrane)
   Genes: YALI0F06578g
   Evidence: PMID 10672016
   Note: Reaction included due to orthology and bidirectional BLAST with S. cerevisiae gene, added by getModelFromHomology

3. C-s24 sterol reductase, EC 1.3.1.71
   ergosta-5,7,22,24(28)-tetraen-3beta-ol + H+ + NADPH => ergosterol + NADP(+)  (endoplasmic reticulum)
   Genes: YALI0D19206g
   KEGG R05641
   Note: Reaction included due to orthology and bidirectional BLAST with S. cerevisiae gene, added by getModelFromHomology

4. lanosterol synthase, EC 5.4.99.7
   (S)-2,3-epoxysqualene => lanosterol  (cytoplasm)
   Genes: YALI0F04378g
   KEGG R03199
   Note: Reaction included due to bidirectional BLAST with S. cerevisiae gene, added by getModelFromHomology

5. cytochrome P450 lanosterol 14-alpha-demethylase (NADP), EC 1.14.13.70, 1.6.2.4
   2 H+ + lanosterol + 3 NADPH + 3 oxygen => 4,4-dimethyl-5alpha-cholesta-8,14,24-trien-3beta-ol + formate + 4 H2O + 3 NADP(+)  (cytoplasm)
   Genes: YALI0B05126g and YALI0D04422g
   Evidence: PMID 10622712
   KEGG R05640
   Note: Reaction included due to bidirectional BLAST with S. cerevisiae gene, added by getModelFromHomology

6. C-14 sterol reductase, EC 1.3.1.70
   4,4-dimethyl-5alpha-cholesta-8,14,24-trien-3beta-ol + H+ + NADPH => 14-demethyllanosterol + NADP(+)  (cytoplasm)
   Genes: YALI0B23298g
   KEGG R05639
   Note: Reaction included due to orthology and bidirectional BLAST with S. cerevisiae gene, added by getModelFromHomology

7. C-4 sterol methyl oxidase (4,4-dimethylzymosterol), EC 1.14.13.72
   14-demethyllanosterol + 3 H+ + 3 NADPH + 3 oxygen => 4beta-methylzymosterol-4alpha-carboxylic acid + 4 H2O + 3 NADP(+)  (cytoplasm)
   Genes: YALI0F11297g
   KEGG R07509
   Note: Reaction included due to bidirectional BLAST with S. cerevisiae gene, added by getModelFromHomology

8. C-3 sterol dehydrogenase (4-methylzymosterol), EC 1.1.1.170
   4beta-methylzymosterol-4alpha-carboxylic acid + NAD => 3-dehydro-4-methylzymosterol + CO2 + H+ + NADH  (cytoplasm)
   Genes: YALI0C22165g
   Note: Reaction included due to orthology and bidirectional BLAST with S. cerevisiae gene, added by getModelFromHomology

9. C-3 sterol keto reductase (4-methylzymosterol), EC 1.1.1.270
   3-dehydro-4-methylzymosterol + H+ + NADPH => 4alpha-methylzymosterol + NADP(+)  (cytoplasm)
   Genes: YALI0B17644g
   KEGG R07495
   Note: Reaction included due to orthology and bidirectional BLAST with S. cerevisiae gene, added by getModelFromHomology

10. C-4 methyl sterol oxidase, EC 1.14.13.72
   4alpha-methylzymosterol + H+ + NADPH + oxygen => H2O + NADP(+) + zymosterol intermediate 1a  (cytoplasm)
   Genes: YALI0F11297g
   Note: Reaction included due to bidirectional BLAST with S. cerevisiae gene, added by getModelFromHomology

11. C-3 sterol dehydrogenase, EC 1.1.1.170
   NADP(+) + zymosterol intermediate 1c => CO2 + H+ + NADPH + zymosterol intermediate 2  (cytoplasm)
   Genes: YALI0C22165g
   Evidence: PMID 22194828
   Note: Reaction included due to orthology and bidirectional BLAST with S. cerevisiae gene, added by getModelFromHomology

12. C-3 sterol keto reductase (zymosterol), EC 1.1.1.270
   H+ + NADPH + zymosterol intermediate 2 => NADP(+) + zymosterol  (cytoplasm)
   Genes: YALI0B17644g
   Note: Reaction included due to orthology and bidirectional BLAST with S. cerevisiae gene, added by getModelFromHomology

13. S-adenosyl-methionine delta-24-sterol-c-methyltransferase, EC 2.1.1.41
   S-adenosyl-L-methionine + zymosterol => fecosterol + H+ + S-adenosyl-L-homocysteine  (cytoplasm)
   Genes: YALI0F08701g
   KEGG R04427
   Note: Reaction included due to orthology and bidirectional BLAST with S. cerevisiae gene, added by getModelFromHomology

14. C-8 sterol isomerase, EC 5.-.-.-
   fecosterol => episterol  (cytoplasm)
   Genes: YALI0B17204g or YALI0E32065g
   KEGG R07497
   Note: Reaction included due to orthology and bidirectional BLAST with S. cerevisiae gene, added by getModelFromHomology

15. C-5 sterol desaturase, EC 1.14.19.20
   episterol + H+ + NADPH + oxygen => ergosta-5,7,24(28)-trien-3beta-ol + 2 H2O + NADP(+)  (cytoplasm)
   Genes: YALI0D20878g
   Note: Reaction included due to orthology and bidirectional BLAST with S. cerevisiae gene, added by getModelFromHomology

16. C-22 sterol desaturase (NADP), EC 1.14.19.41
   ergosta-5,7,24(28)-trien-3beta-ol + H+ + NADPH + oxygen => ergosta-5,7,22,24(28)-tetraen-3beta-ol + 2 H2O + NADP(+)  (cytoplasm)
   Genes: YALI0A18062g
   Note: Reaction included due to orthology and bidirectional BLAST with S. cerevisiae gene, added by getModelFromHomology

17. C-4 methyl sterol oxidase, EC 1.14.13.72
   H+ + NADPH + oxygen + zymosterol intermediate 1a => 2 H2O + NADP(+) + zymosterol intermediate 1b  (cytoplasm)
   Genes: YALI0F11297g
   Note: Reaction included due to bidirectional BLAST with S. cerevisiae gene, added by getModelFromHomology

18. C-4 methyl sterol oxidase, EC 1.14.13.72
   H+ + NADPH + oxygen + zymosterol intermediate 1b => H2O + NADP(+) + zymosterol intermediate 1c  (cytoplasm)
   Genes: YALI0F11297g
   Evidence: PMID 22194828
   Note: Reaction included due to bidirectional BLAST with S. cerevisiae gene, added by getModelFromHomology

19. squalene epoxidase (NAD), EC 1.14.14.17
   H+ + NADH + oxygen + squalene => (S)-2,3-epoxysqualene + H2O + NAD  (endoplasmic reticulum)
   Genes: YALI0E15730g
   Evidence: PMID 10622712
   Note: Reaction included due to orthology and bidirectional BLAST with S. cerevisiae gene, added by getModelFromHomology

20. squalene epoxidase (NADP), EC 1.14.14.17
   H+ + NADPH + oxygen + squalene => (S)-2,3-epoxysqualene + H2O + NADP(+)  (endoplasmic reticulum)
   Genes: YALI0E15730g
   Evidence: PMID 10622712
   KEGG R02874
   Note: Reaction included due to orthology and bidirectional BLAST with S. cerevisiae gene, added by getModelFromHomology

21. squalene synthase, EC 2.5.1.21
   2 farnesyl diphosphate + H+ + NADPH => 2 diphosphate + NADP(+) + squalene  (cytoplasm)
   Genes: YALI0A10076g
   KEGG R06223
   Note: Reaction included due to orthology and bidirectional BLAST with S. cerevisiae gene, added by getModelFromHomology

22. ergosteryl ester hydrolase (16:1), lipid particle, EC 3.1.1.13
   ergosteryl palmitoleate + H2O => ergosterol + H+ + palmitoleate  (lipid particle)
   Genes: YALI0E00528g or YALI0E32035g
   Evidence: PMID 16835446, 14640980
   Note: Reaction included due to orthology and bidirectional BLAST with S. cerevisiae gene, added by getModelFromHomology

23. ergosteryl ester hydrolase (18:1), lipid particle, EC 3.1.1.13
   H2O + ergosteryl oleate => ergosterol + H+ + oleate  (lipid particle)
   Genes: YALI0E00528g or YALI0E32035g
   Evidence: PMID 16835446, 14640980
   Note: Reaction included due to orthology and bidirectional BLAST with S. cerevisiae gene, added by getModelFromHomology

24. PC phospholipase A2, lipid particle, EC 3.1.1.3
   H2O + phosphatidylcholine => H+ + fatty acid + 1-acylglycerophosphocholine  (lipid particle)
   Genes: YALI0F10010g
   Evidence: PMID 22345606
   Note: Reaction included due to bidirectional BLAST with S. cerevisiae gene, collapsed lipid metabolism

25. PE phospholipase A2, lipid particle, EC 3.1.1.3
   H2O + phosphatidylethanolamine => H+ + fatty acid + 1-acylglycerophosphoethanolamine  (lipid particle)
   Genes: YALI0F10010g
   Evidence: PMID 22345606
   Note: Reaction included due to bidirectional BLAST with S. cerevisiae gene, collapsed lipid metabolism

Genes: YALI0F06578g, YALI0B23298g, YALI0A18062g, YALI0C22165g, YALI0B17644g, YALI0F11297g, YALI0D20878g, YALI0B17204g, YALI0E32065g, YALI0D19206g, YALI0B05126g, YALI0D04422g, YALI0F04378g, YALI0F08701g, YALI0E15730g, YALI0A10076g, YALI0E00528g, YALI0E32035g, YALI0F10010g